A KEGG organism pathway
Organism: Burkholderia pseudomallei MSHR520 (Prokaryotes > Bacteria > Betaproteobacteria > Burkholderia) (part 6 of 11)
Projected from a reference pathway through KEGG orthologs, so not all of it need apply to this organism.

Reaction sequence 88
Step 3: Nitric oxide <=> Nitrous oxide. 2 Nitric oxide + 2 Ferrocytochrome c + 2 H+ <=> Nitrous oxide + 2 Ferricytochrome c + H2O (R00294, EC 1.7.2.5). Catalysed by nitric oxide reductase subunit B: BBX_1539, BBX_3920.
Step 4: Nitrous oxide <=> Nitrogen. Nitrogen + 2 Ferricytochrome c + H2O <=> Nitrous oxide + 2 Ferrocytochrome c + 2 H+ (R02804, EC 1.7.2.4). Catalysed by nitrous-oxide reductase: nosZ (BBX_2090).

Reaction sequence 89 (genes listed for only part of it)
Step 1: Xanthine <=> Urate. Reaction R02103 (xdhB), as in step 7 of reaction sequence 85.
Step 2: Urate <=> 5-Hydroxyisourate. Reaction R02106 or R09514. No gene is listed for this step.
Step 3: 5-Hydroxyisourate <=> 5-Hydroxy-2-oxo-4-ureido-2,5-dihydro-1H-imidazole-5-carboxylate. 5-Hydroxyisourate + H2O <=> 5-Hydroxy-2-oxo-4-ureido-2,5-dihydro-1H-imidazole-5-carboxylate (R06601, EC 3.5.2.17). Catalysed by 5-hydroxyisourate hydrolase: uraH (BBX_1837).
Step 4: 5-Hydroxy-2-oxo-4-ureido-2,5-dihydro-1H-imidazole-5-carboxylate <=> (S)-Allantoin. 5-Hydroxy-2-oxo-4-ureido-2,5-dihydro-1H-imidazole-5-carboxylate <=> (S)-Allantoin + CO2 (R06604, EC 4.1.1.97). Catalysed by 2-oxo-4-hydroxy-4-carboxy-5-ureidoimidazoline decarboxylase: uraD (BBX_1833).
Step 5: (S)-Allantoin <=> Allantoate. (S)-Allantoin + H2O <=> Allantoate (R02425, EC 3.5.2.5). Catalysed by allantoinase: BBX_1832.
Step 6: Allantoate <=> Urea. Allantoate + H2O <=> (S)-Ureidoglycolate + Urea (R02422, EC 3.5.3.4). Catalysed by allantoicase: alc (BBX_1834), alc (BBX_892).

Reaction sequence 90 (genes listed for only part of it)
Step 1: D-Glucuronate <=> D-Fructuronate. Reaction R01482. No gene is listed for this step.
Step 2: D-Fructuronate <=> D-Mannonate. D-Mannonate + NAD+ <=> D-Fructuronate + NADH + H+ (R02454, EC 1.1.1.57). Catalysed by fructuronate reductase: BBX_3946.
Step 3: D-Mannonate <=> 2-Dehydro-3-deoxy-D-gluconate. D-Mannonate <=> 2-Dehydro-3-deoxy-D-gluconate + H2O (R05606, EC 4.2.1.8). Catalysed by mannonate dehydratase: BBX_3948.
Step 4: 2-Dehydro-3-deoxy-D-gluconate <=> 2-Dehydro-3-deoxy-6-phospho-D-gluconate. ATP + 2-Dehydro-3-deoxy-D-gluconate <=> ADP + 2-Dehydro-3-deoxy-6-phospho-D-gluconate (R01541, EC 2.7.1.45). Catalysed by 2-dehydro-3-deoxygluconokinase: BBX_2023, BBX_2060.
Step 5: 2-Dehydro-3-deoxy-6-phospho-D-gluconate <=> Pyruvate + D-Glyceraldehyde 3-phosphate. Reaction R05605 (eda), as in step 4 of reaction sequence 43.

Reaction sequence 91 (genes listed for only part of it)
Step 1: Acetyl-CoA <=> Acetoacetyl-CoA. Reaction R00238 (BBX_1906, BBX_2018, BBX_2024, BBX_273, BBX_3301), as in step 28 of reaction sequence 2.
Step 2: Acetoacetyl-CoA + Acetyl-CoA <=> (S)-3-Hydroxy-3-methylglutaryl-CoA. Reaction R01978. No gene is listed for this step.
Step 3: (S)-3-Hydroxy-3-methylglutaryl-CoA <=> Acetoacetate + Acetyl-CoA. Reaction R01360 (BBX_38), as in step 8 of reaction sequence 13.
Step 4: Acetoacetate <=> (R)-3-Hydroxybutanoate. (R)-3-Hydroxybutanoate + NAD+ <=> Acetoacetate + NADH + H+ (R01361, EC 1.1.1.30). Catalysed by 3-hydroxybutyrate dehydrogenase: BBX_5017, BBX_5431.
Step 5: From the product of step 3: Acetoacetate <=> Acetone. Acetoacetate <=> Acetone + CO2 (R01366, EC 4.1.1.4). Catalysed by acetoacetate decarboxylase: BBX_5018.

Reaction sequence 92
Step 1: GMP <=> Guanosine. GMP + H2O <=> Guanosine + Orthophosphate (R01227, EC 3.1.3.5). Catalysed by 5'/3'-nucleotidase: surE.
Step 2: Guanosine <=> Guanine. Guanosine + Orthophosphate <=> Guanine + alpha-D-Ribose 1-phosphate (R02147, EC 2.4.2.1). Catalysed by purine-nucleoside/S-methyl-5'-thioadenosine phosphorylase / adenosine deaminase: BBX_2016.
Step 3: Guanine <=> Xanthine. Guanine + H2O <=> Xanthine + Ammonia (R01676, EC 3.5.4.3). Catalysed by guanine deaminase: guaD (BBX_1295).
Step 4: Xanthine <=> Urate. Reaction R02103 (xdhB), as in step 7 of reaction sequence 85.

Reaction sequence 93 (genes listed for only part of it)
Step 1: D-Glucose 1-phosphate <=> CDP-glucose. CTP + D-Glucose 1-phosphate <=> Diphosphate + CDP-glucose (R00956, EC 2.7.7.33). Catalysed by glucose-1-phosphate cytidylyltransferase: rfbF (BBX_5483).
Step 2: CDP-glucose <=> CDP-4-dehydro-6-deoxy-D-glucose. CDP-glucose <=> CDP-4-dehydro-6-deoxy-D-glucose + H2O (R02426, EC 4.2.1.45). Catalysed by CDP-glucose 4,6-dehydratase: rfbG (BBX_5484).
Step 3: CDP-4-dehydro-6-deoxy-D-glucose <=> CDP-4-dehydro-3,6-dideoxy-D-glucose. CDP-4-dehydro-3,6-dideoxy-D-glucose + NAD+ + H2O <=> CDP-4-dehydro-6-deoxy-D-glucose + NADH + H+ (R03391, EC 1.17.1.1). Catalysed by CDP-4-dehydro-6-deoxyglucose reductase, E3: BBX_3042, BBX_5830; CDP-4-dehydro-6-deoxyglucose reductase, E1: ddhC (BBX_5485). Alternatively: CDP-4-dehydro-3,6-dideoxy-D-glucose + NADP+ + H2O <=> CDP-4-dehydro-6-deoxy-D-glucose + NADPH + H+ (R03392, EC 1.17.1.1). Catalysed by CDP-4-dehydro-6-deoxyglucose reductase, E3: BBX_3042, BBX_5830; CDP-4-dehydro-6-deoxyglucose reductase, E1: ddhC.
Step 4: CDP-4-dehydro-3,6-dideoxy-D-glucose <=> CDP-3,6-dideoxy-D-glucose. Reaction R04265. No gene is listed for this step.
Step 5: CDP-3,6-dideoxy-D-glucose <=> CDP-3,6-dideoxy-D-mannose. Reaction R04266. No gene is listed for this step.

Reaction sequence 94 (genes listed for only part of it)
Step 1: L-Glutamate <=> 4-Aminobutanoate. Reaction R00261. No gene is listed for this step.
Step 2: 4-Aminobutanoate <=> Succinate semialdehyde. 4-Aminobutanoate + 2-Oxoglutarate <=> Succinate semialdehyde + L-Glutamate (R01648, EC 2.6.1.19). Catalysed by 4-aminobutyrate aminotransferase: gabT (BBX_4648), gabT (BBX_5347).
Step 3: Succinate semialdehyde <=> Succinate. Succinate semialdehyde + NAD+ + H2O <=> Succinate + NADH + H+ (R00713, EC 1.2.1.16). Catalysed by succinate-semialdehyde dehydrogenase / glutarate-semialdehyde dehydrogenase: gabD (BBX_2136), gabD (BBX_5346). Alternatively: Succinate semialdehyde + NADP+ + H2O <=> Succinate + NADPH + H+ (R00714, EC 1.2.1.16, 1.2.1.79). Catalysed by succinate-semialdehyde dehydrogenase / glutarate-semialdehyde dehydrogenase: gabD.

Reaction sequence 95 (genes listed for only part of it)
Step 1: L-Arginine <=> Agmatine. L-Arginine <=> Agmatine + CO2 (R00566, EC 4.1.1.19). Catalysed by arginine decarboxylase: BBX_2977.
Step 2: Agmatine <=> Putrescine. Agmatine + H2O <=> Putrescine + Urea (R01157, EC 3.5.3.11). Catalysed by agmatinase: speB (BBX_5538).
Step 3: New starting compound: S-Adenosyl-L-methionine <=> S-Adenosylmethioninamine. Reaction R00178. No gene is listed for this step.
Step 4: S-Adenosylmethioninamine + Putrescine <=> Spermidine. S-Adenosylmethioninamine + Putrescine <=> 5'-Methylthioadenosine + Spermidine (R01920, EC 2.5.1.16). Catalysed by spermidine synthase: BBX_3603, BBX_883.

Reaction sequence 96 (genes listed for only part of it)
Step 1: Putrescine <=> gamma-L-Glutamylputrescine. Reaction R07414. No gene is listed for this step.
Step 2: gamma-L-Glutamylputrescine <=> gamma-Glutamyl-gamma-aminobutyraldehyde. gamma-L-Glutamylputrescine + H2O + Oxygen <=> gamma-Glutamyl-gamma-aminobutyraldehyde + Ammonia + Hydrogen peroxide (R07415, EC 1.4.3.-). Catalysed by gamma-glutamylputrescine oxidase: BBX_3940, BBX_5526.
Step 3: gamma-Glutamyl-gamma-aminobutyraldehyde <=> 4-(L-gamma-Glutamylamino)butanoate. gamma-Glutamyl-gamma-aminobutyraldehyde + NAD+ + H2O <=> 4-(L-gamma-Glutamylamino)butanoate + NADH + H+ (R07417, EC 1.2.1.99). Catalysed by 4-(gamma-glutamylamino)butanal dehydrogenase: BBX_5537. Alternatively: gamma-Glutamyl-gamma-aminobutyraldehyde + NADP+ + H2O <=> 4-(L-gamma-Glutamylamino)butanoate + NADPH + H+ (R07418, EC 1.2.1.99). Catalysed by 4-(gamma-glutamylamino)butanal dehydrogenase: BBX_5537.
Step 4: 4-(L-gamma-Glutamylamino)butanoate <=> 4-Aminobutanoate. Reaction R07419. No gene is listed for this step.

Reaction sequence 97 (genes listed for only part of it)
Step 1: Tetrahydrofolate <=> 5,10-Methylenetetrahydrofolate. Reaction R00945 (BBX_1086, glyA2), as in step 4 of reaction sequence 23.
Step 2: 5,10-Methylenetetrahydrofolate <=> 5,10-Methenyltetrahydrofolate. 5,10-Methylenetetrahydrofolate + NADP+ <=> 5,10-Methenyltetrahydrofolate + NADPH (R01220, EC 1.5.1.5). Catalysed by methylenetetrahydrofolate dehydrogenase (NADP+) / methenyltetrahydrofolate cyclohydrolase: BBX_1587.
Step 3: 5,10-Methenyltetrahydrofolate <=> 10-Formyltetrahydrofolate. 5,10-Methenyltetrahydrofolate + H2O <=> 10-Formyltetrahydrofolate + H+ (R01655, EC 3.5.4.9). Catalysed by methylenetetrahydrofolate dehydrogenase (NADP+) / methenyltetrahydrofolate cyclohydrolase: BBX_1587.
Step 4: 10-Formyltetrahydrofolate <=> Tetrahydrofolate. Reaction R00943. No gene is listed for this step.

Reaction sequence 98 (genes listed for only part of it)
Step 1: 3,4-Dihydroxyphenylacetate <=> 2-Hydroxy-5-carboxymethylmuconate semialdehyde. 3,4-Dihydroxyphenylacetate + Oxygen <=> 2-Hydroxy-5-carboxymethylmuconate semialdehyde (R03303, EC 1.13.11.15). Catalysed by 3,4-dihydroxyphenylacetate 2,3-dioxygenase: hpaD (BBX_5763).
Step 2: 2-Hydroxy-5-carboxymethylmuconate semialdehyde <=> 5-Carboxymethyl-2-hydroxymuconate. 2-Hydroxy-5-carboxymethylmuconate semialdehyde + NAD+ + H2O <=> 5-Carboxymethyl-2-hydroxymuconate + NADH + H+ (R04418, EC 1.2.1.60). Catalysed by 5-carboxymethyl-2-hydroxymuconic-semialdehyde dehydrogenase: hpaE (BBX_5762).
Step 3: 5-Carboxymethyl-2-hydroxymuconate <=> 5-Carboxy-2-oxohept-3-enedioate (R04379, EC 5.3.3.10). Catalysed by 5-carboxymethyl-2-hydroxymuconate isomerase: hpcD (BBX_5764).
Step 4: 5-Carboxy-2-oxohept-3-enedioate <=> 2-Hydroxyhepta-2,4-dienedioate. Reaction R04380. No gene is listed for this step.
Step 5: 2-Hydroxyhepta-2,4-dienedioate <=> 2-Oxohept-3-enedioate. Reaction R04134. No gene is listed for this step.

Reaction sequence 99 (genes listed for only part of it)
Step 1: Pyruvate <=> (R)-2-Methylmalate. Reaction R07399. No gene is listed for this step.
Step 2: (R)-2-Methylmalate <=> 2-Methylmaleate. (R)-2-Methylmalate <=> 2-Methylmaleate + H2O (R03896, EC 4.2.1.35). Catalysed by 3-isopropylmalate/(R)-2-methylmalate dehydratase large subunit: leuC; 3-isopropylmalate/(R)-2-methylmalate dehydratase small subunit: leuD.
Step 3: 2-Methylmaleate <=> D-erythro-3-Methylmalate. 2-Methylmaleate + H2O <=> D-erythro-3-Methylmalate (R03898, EC 4.2.1.35). Catalysed by 3-isopropylmalate/(R)-2-methylmalate dehydratase large subunit: leuC; 3-isopropylmalate/(R)-2-methylmalate dehydratase small subunit: leuD.
Step 4: D-erythro-3-Methylmalate <=> 2-Oxobutanoate. 2-Oxobutanoate + CO2 + NADH + H+ <=> D-erythro-3-Methylmalate + NAD+ (R00994, EC 1.1.1.85). Catalysed by 3-isopropylmalate dehydrogenase: leuB.

Reaction sequence 100 (genes listed for only part of it)
Step 1: UDP-glucose <=> UDP-glucuronate. UDP-glucose + H2O + 2 NAD+ <=> UDP-glucuronate + 2 NADH + 2 H+ (R00286, EC 1.1.1.22). Catalysed by UDPglucose 6-dehydrogenase: BBX_1326, BBX_4400.
Step 2: UDP-glucuronate <=> UDP-L-Ara4O. Reaction R07658. No gene is listed for this step.
Step 3: UDP-L-Ara4O <=> UDP-L-Ara4N. Reaction R07659. No gene is listed for this step.
Step 4: UDP-L-Ara4N <=> UDP-L-Ara4FN. Reaction R07660. No gene is listed for this step.
Step 5: UDP-L-Ara4FN <=> Undecaprenyl phosphate alpha-L-Ara4FN. UDP-L-Ara4FN + di-trans,poly-cis-Undecaprenyl phosphate <=> Undecaprenyl phosphate alpha-L-Ara4FN + UDP (R07661, EC 2.4.2.53). Catalysed by undecaprenyl-phosphate 4-deoxy-4-formamido-L-arabinose transferase: arnC (BBX_1952).
Step 6: Undecaprenyl phosphate alpha-L-Ara4FN <=> Undecaprenyl phosphate alpha-L-Ara4N. Undecaprenyl phosphate alpha-L-Ara4FN + H2O <=> Undecaprenyl phosphate alpha-L-Ara4N + Formate (R07662, EC 3.5.1.-). Catalysed by undecaprenyl phosphate-alpha-L-ara4FN deformylase: BBX_1949.

Reaction sequence 101 (genes listed for only part of it)
Step 1: D-Glucose 1-phosphate <=> ADP-glucose. Reaction R00948. No gene is listed for this step.
Step 2: ADP-glucose <=> Amylose. Reaction R02421. No gene is listed for this step.
Step 3: Amylose <=> Starch (R02110, EC 2.4.1.18). Catalysed by 1,4-alpha-glucan branching enzyme: glgB (BBX_2554).
Step 4: Starch <=> Maltodextrin. Starch + n H2O <=> (n+1) Maltodextrin (R11261, EC 3.2.1.68). Catalysed by isoamylase: glgX (BBX_2555).
Step 5: Maltodextrin <=> 1-alpha-D-[(1->4)-alpha-D-Glucosyl](n-1)-alpha-D-glucopyranoside. Reaction R01824. No gene is listed for this step.
Step 6: 1-alpha-D-[(1->4)-alpha-D-Glucosyl](n-1)-alpha-D-glucopyranoside <=> alpha,alpha-Trehalose. 1-alpha-D-[(1->4)-alpha-D-Glucosyl](n-1)-alpha-D-glucopyranoside + H2O <=> alpha,alpha-Trehalose + Maltodextrin (R11256, EC 3.2.1.141). Catalysed by maltooligosyltrehalose trehalohydrolase: treZ (BBX_2556).

Reaction sequence 102 (genes listed for only part of it)
Step 1: Dimethylallyl diphosphate + Isopentenyl diphosphate <=> Geranyl diphosphate. Dimethylallyl diphosphate + Isopentenyl diphosphate <=> Diphosphate + Geranyl diphosphate (R01658, EC 2.5.1.1). Catalysed by farnesyl diphosphate synthase: BBX_4328.
Step 2: Geranyl diphosphate + Isopentenyl diphosphate <=> trans,trans-Farnesyl diphosphate. Geranyl diphosphate + Isopentenyl diphosphate <=> Diphosphate + trans,trans-Farnesyl diphosphate (R02003, EC 2.5.1.10). Catalysed by farnesyl diphosphate synthase: BBX_4328.
Step 3: trans,trans-Farnesyl diphosphate + Isopentenyl diphosphate <=> Geranylgeranyl diphosphate. Reaction R02061. No gene is listed for this step.

Reaction sequence 103 (genes listed for only part of it)
Step 1: L-Methionine <=> S-Adenosyl-L-methionine. Orthophosphate + Diphosphate + S-Adenosyl-L-methionine <=> ATP + L-Methionine + H2O (R00177, EC 2.5.1.6). Catalysed by S-adenosylmethionine synthetase: metK (BBX_169).
Step 2: S-Adenosyl-L-methionine <=> S-Adenosyl-L-homocysteine. Reaction R04858. No gene is listed for this step.
Step 3: S-Adenosyl-L-homocysteine <=> L-Homocysteine. S-Adenosyl-L-homocysteine + H2O <=> Adenosine + L-Homocysteine (R00192, EC 3.13.2.1). Catalysed by adenosylhomocysteinase: ahcY (BBX_477).
Step 4: L-Serine + L-Homocysteine <=> L-Cystathionine. Reaction R01290. No gene is listed for this step.

Reaction sequence 104 (genes listed for only part of it)
Step 1: D-Galactose <=> alpha-D-Galactose (R10619, EC 5.1.3.3). Catalysed by aldose 1-epimerase: BBX_4686, BBX_873.
Step 2: alpha-D-Galactose <=> alpha-D-Galactose 1-phosphate. Reaction R01092. No gene is listed for this step.
Step 3: alpha-D-Galactose 1-phosphate + UDP-glucose <=> UDP-alpha-D-galactose + D-Glucose 1-phosphate. Reaction R00955. No gene is listed for this step.
Step 4: UDP-alpha-D-galactose <=> UDP-glucose. UDP-glucose <=> UDP-alpha-D-galactose (R00291, EC 5.1.3.2). Catalysed by UDP-glucose 4-epimerase: galE (BBX_1175).

Reaction sequence 105 (genes listed for only part of it)
Step 1: S,S-Dimethyl-beta-propiothetin <=> 3-(Methylthio)propanoate. Reaction R10333. No gene is listed for this step.
Step 2: 3-(Methylthio)propanoate <=> 3-(Methylthio)propanoyl-CoA. ATP + 3-(Methylthio)propanoate + CoA <=> AMP + Diphosphate + 3-(Methylthio)propanoyl-CoA (R10820, EC 6.2.1.44). Catalysed by 3-(methylthio)propionyl---CoA ligase: BBX_1903, BBX_5803.
Step 3: 3-(Methylthio)propanoyl-CoA <=> 3-(Methylthio)acryloyl-CoA. 3-(Methylthio)propanoyl-CoA + Acceptor <=> 3-(Methylthio)acryloyl-CoA + Reduced acceptor (R11130, EC 1.3.99.41). Catalysed by 3-(methylsulfanyl)propanoyl-CoA dehydrogenase: BBX_1339, BBX_3303.
Step 4: 3-(Methylthio)acryloyl-CoA <=> Methanethiol + Acetaldehyde. Reaction R10936. No gene is listed for this step.

Further reactions
- (25R)-3alpha,7alpha,12alpha-Trihydroxy-5beta-cholestan-26-oyl-CoA <=> (25S)-3alpha,7alpha,12alpha-Trihydroxy-5beta-cholestan-26-oyl-CoA (R08734, EC 5.1.99.4). Catalysed by alpha-methylacyl-CoA racemase: BBX_271.
- (25R)-3alpha,7alpha-Dihydroxy-5beta-cholestanoyl-CoA <=> (25S)-3alpha,7alpha-Dihydroxy-5beta-cholestanoyl-CoA (R08739, EC 5.1.99.4). Catalysed by alpha-methylacyl-CoA racemase: BBX_271.
- 3-Oxopropanoate <=> 3-Hydroxypropanoate. 3-Hydroxypropanoate + NADP+ <=> 3-Oxopropanoate + NADPH + H+ (R09289, EC 1.1.1.-). Catalysed by 3-hydroxypropanoate dehydrogenase: BBX_6018; 3-hydroxy acid dehydrogenase / malonic semialdehyde reductase: ydfG (BBX_1085).
- 3-Hydroxypropionyl-CoA <=> Propenoyl-CoA. 3-Hydroxypropionyl-CoA <=> Propenoyl-CoA + H2O (R03045, EC 4.2.1.17). Catalysed by enoyl-CoA hydratase: BBX_773; 3-hydroxyacyl-CoA dehydrogenase / enoyl-CoA hydratase / 3-hydroxybutyryl-CoA epimerase: BBX_272.
- (3S)-Citramalyl-CoA <=> Acetyl-CoA + Pyruvate (R00237, EC 4.1.3.25). Catalysed by (S)-citramalyl-CoA lyase: BBX_4158.
- trans,trans-Farnesyl diphosphate <=> Presqualene diphosphate. 2 trans,trans-Farnesyl diphosphate <=> Diphosphate + Presqualene diphosphate (R00702, EC 2.5.1.21). Catalysed by farnesyl-diphosphate farnesyltransferase: BBX_5294.
- Presqualene diphosphate <=> Squalene. Presqualene diphosphate + NADPH + H+ <=> Diphosphate + Squalene + NADP+ (R02872, EC 2.5.1.21). Catalysed by farnesyl-diphosphate farnesyltransferase: BBX_5294.
- 2-Hydroxymuconate <=> gamma-Oxalocrotonate (R03966, EC 5.3.2.6). Catalysed by 4-oxalocrotonate tautomerase: BBX_4356.
- 4-Hydroxy-2-oxopentanoate <=> Pyruvate + Acetaldehyde. Acetaldehyde + Pyruvate <=> 4-Hydroxy-2-oxopentanoate (R00750, EC 4.1.3.39). Catalysed by 4-hydroxy 2-oxovalerate aldolase: dmpG (BBX_4373).
- Acetaldehyde <=> Acetyl-CoA. Acetaldehyde + CoA + NAD+ <=> Acetyl-CoA + NADH + H+ (R00228, EC 1.2.1.10). Catalysed by acetaldehyde dehydrogenase: BBX_4374.
- 2-Hydroxy-5-methyl-cis,cis-muconate <=> 2-Oxo-5-methyl-cis-muconate (R05389, EC 5.3.2.6). Catalysed by 4-oxalocrotonate tautomerase: BBX_4356.
- 3-Oxo-OPC8-CoA <=> OPC6-CoA. OPC6-CoA + Acetyl-CoA <=> CoA + 3-Oxo-OPC8-CoA (R07891, EC 2.3.1.16). Catalysed by acetyl-CoA acyltransferase: BBX_1906, BBX_3301.
- 3-Oxo-OPC6-CoA <=> OPC4-CoA. OPC4-CoA + Acetyl-CoA <=> CoA + 3-Oxo-OPC6-CoA (R07895, EC 2.3.1.16). Catalysed by acetyl-CoA acyltransferase: BBX_1906, BBX_3301.
- 3-Oxo-OPC4-CoA <=> (+)-7-Isojasmonic acid CoA. (+)-7-Isojasmonic acid CoA + Acetyl-CoA <=> CoA + 3-Oxo-OPC4-CoA (R07899, EC 2.3.1.16). Catalysed by acetyl-CoA acyltransferase: BBX_1906, BBX_3301.
- Acetoacetyl-CoA <=> (R)-3-Hydroxybutanoyl-CoA. (R)-3-Hydroxybutanoyl-CoA + NADP+ <=> Acetoacetyl-CoA + NADPH + H+ (R01977, EC 1.1.1.36). Catalysed by acetoacetyl-CoA reductase: phbB-1 (BBX_2019), phbB-1 (BBX_4486).
- 2-Oxoglutarate <=> L-Glutamate. L-Glutamate + NADP+ + H2O <=> 2-Oxoglutarate + Ammonia + NADPH + H+ (R00248, EC 1.4.1.13, 1.4.1.3). Catalysed by glutamate dehydrogenase (NAD(P)+): BBX_912; glutamate synthase (NADPH) large chain: BBX_631; glutamate synthase (NADPH) small chain: gltD (BBX_632).
- D-Erythrose 4-phosphate + Glycerone phosphate <=> Sedoheptulose 1,7-bisphosphate. Sedoheptulose 1,7-bisphosphate <=> Glycerone phosphate + D-Erythrose 4-phosphate (R01829, EC 4.1.2.13). Catalysed by fructose-bisphosphate aldolase, class II: fba.
- 5'-Methylthioadenosine <=> 5-Methylthio-D-ribose. 5'-Methylthioadenosine + H2O <=> Adenine + 5-Methylthio-D-ribose (R01401, EC 3.2.2.9). Catalysed by adenosylhomocysteine nucleosidase: mtnN (BBX_2453).
- 5'-Methylthioadenosine <=> S-Methyl-5-thio-D-ribose 1-phosphate. 5'-Methylthioadenosine + Orthophosphate <=> Adenine + S-Methyl-5-thio-D-ribose 1-phosphate (R01402, EC 2.4.2.28). Catalysed by purine-nucleoside/S-methyl-5'-thioadenosine phosphorylase / adenosine deaminase: BBX_2016.
- 4-Methylthio-2-oxobutanoic acid <=> L-Methionine. 4-Methylthio-2-oxobutanoic acid + L-Glutamate <=> L-Methionine + 2-Oxoglutarate (R07396, EC 2.6.1.57). Catalysed by aromatic-amino-acid transaminase: tyrB, BBX_5432.
- Geranylgeranyl diphosphate <=> Prephytoene diphosphate. 2 Geranylgeranyl diphosphate <=> Diphosphate + Prephytoene diphosphate (R02065, EC 2.5.1.32). Catalysed by 15-cis-phytoene synthase: hpnD (BBX_1861).
- Prephytoene diphosphate <=> 15-cis-Phytoene. Prephytoene diphosphate <=> Diphosphate + 15-cis-Phytoene (R04218, EC 2.5.1.32). Catalysed by 15-cis-phytoene synthase: hpnD.
- trans-Anhydromevalonate 5-phosphate <=> Isopentenyl phosphate. trans-Anhydromevalonate 5-phosphate <=> Isopentenyl phosphate + CO2 (R12895, EC 4.1.1.126). Catalysed by flavin prenyltransferase: BBX_731.
- 5-Methylphenazine-1-carboxylate <=> Pyocyanine. 5-Methylphenazine-1-carboxylate + NADH + Oxygen <=> Pyocyanine + NAD+ + CO2 + H2O (R11346, EC 1.14.13.218). Catalysed by 5-methylphenazine-1-carboxylate 1-monooxygenase: phzS (BBX_4740).
- 5-Oxopentanoate <=> Glutarate. 5-Oxopentanoate + NAD+ + H2O <=> Glutarate + NADH + H+ (R02401, EC 1.2.1.20). Catalysed by succinate-semialdehyde dehydrogenase / glutarate-semialdehyde dehydrogenase: gabD.
- Glutarate <=> Glutaryl-CoA. Glutarate + Succinyl-CoA <=> Glutaryl-CoA + Succinate (R13035, EC 2.8.3.-). Catalysed by glutaryl-CoA transferase: BBX_2485.
- Glutaryl-CoA <=> Crotonoyl-CoA. Glutaryl-CoA + Electron-transferring flavoprotein <=> Crotonoyl-CoA + Reduced electron-transferring flavoprotein + CO2 (R02488, EC 1.3.8.6). Catalysed by glutaryl-CoA dehydrogenase: BBX_1097.
- Chorismate <=> Isochorismate (R01717, EC 5.4.4.2). Catalysed by salicylate biosynthesis isochorismate synthase: BBX_5647.
- D-Lysine <=> 6-Amino-2-oxohexanoate (R13034). Catalysed by D-lysine oxidase: BBX_5639.
- Delta1-Piperideine-2-carboxylate <=> L-Pipecolate. L-Pipecolate + NADP+ <=> Delta1-Piperideine-2-carboxylate + NADPH + H+ (R02203, EC 1.5.1.1, 1.5.1.21). Catalysed by delta1-piperideine-2-carboxylate reductase: BBX_5398; 1-piperideine-2-carboxylate/1-pyrroline-2-carboxylate reductase [NAD(P)H]: BBX_6071.
- L-2-Aminoadipate 6-semialdehyde <=> L-2-Aminoadipate (R13037). Catalysed by L-aminoadipate-semialdehyde dehydrogenase: BBX_3935.
- L-2-Aminoadipate <=> 2-Oxoadipate. L-2-Aminoadipate + 2-Oxoglutarate <=> 2-Oxoadipate + L-Glutamate (R01939, EC 2.6.1.39). Catalysed by 2-aminoadipate transaminase: BBX_2894, BBX_3936.
- Hydroxypyruvate <=> D-Glycerate. D-Glycerate + NAD+ <=> Hydroxypyruvate + NADH + H+ (R01388, EC 1.1.1.81). Catalysed by glyoxylate/hydroxypyruvate/2-ketogluconate reductase: BBX_1383, ghrB (BBX_2062); glyoxylate/hydroxypyruvate reductase: ghrA (BBX_37).
- D-Glycerate <=> 2-Phospho-D-glycerate. D-Glycerate + ATP <=> 2-Phospho-D-glycerate + ADP (R08572, EC 2.7.1.165). Catalysed by glycerate 2-kinase: BBX_1878, BBX_5184.
- 2-Phosphoglycolate <=> Glycolate. 2-Phosphoglycolate + H2O <=> Glycolate + Orthophosphate (R01334, EC 3.1.3.18). Catalysed by phosphoglycolate phosphatase: BBX_1392, gph (BBX_763).
- Glycolate + Oxygen <=> Glyoxylate + Hydrogen peroxide (R00475, EC 1.1.3.15). Catalysed by glycolate dehydrogenase FAD-linked subunit: BBX_1000; glycolate dehydrogenase FAD-binding subunit: BBX_999; glycolate dehydrogenase iron-sulfur subunit: BBX_998.
- Glyoxylate + L-Glutamate <=> 2-Oxoglutarate + Glycine. Glycine + 2-Oxoglutarate <=> Glyoxylate + L-Glutamate (R00372, EC 2.6.1.-). Catalysed by 2-aminoadipate transaminase: BBX_2894, BBX_3936.
- Glyoxylate <=> Glycine. L-Alanine + Glyoxylate <=> Pyruvate + Glycine (R00369, EC 2.6.1.-). Catalysed by 2-aminoadipate transaminase: BBX_2894, BBX_3936.
- Hydroxypyruvate <=> D-Glycerate. D-Glycerate + NADP+ <=> Hydroxypyruvate + NADPH + H+ (R01392, EC 1.1.1.79, 1.1.1.81). Catalysed by glyoxylate/hydroxypyruvate/2-ketogluconate reductase: BBX_1383, ghrB; glyoxylate/hydroxypyruvate reductase: ghrA.
- D-Ribulose 1-phosphate <=> Glycerone phosphate. D-Ribulose 1-phosphate <=> Glycerone phosphate + Glycolaldehyde (R12696, EC 4.1.2.17). Catalysed by L-fuculose-phosphate aldolase: BBX_3032.
- Demethylmenaquinol <=> Menaquinol. Demethylmenaquinol + S-Adenosyl-L-methionine <=> Menaquinol + S-Adenosyl-L-homocysteine (R09736, EC 2.1.1.163). Catalysed by demethylmenaquinone methyltransferase / 2-methoxy-6-polyprenyl-1,4-benzoquinol methylase: BBX_3314.
- Xylitol <=> D-Xylulose. Xylitol + NAD+ <=> D-Xylulose + NADH + H+ (R01896, EC 1.1.1.9). Catalysed by D-xylulose reductase: BBX_3688.
- D-Xylulose <=> D-Xylulose 5-phosphate. ATP + D-Xylulose <=> ADP + D-Xylulose 5-phosphate (R01639, EC 2.7.1.17). Catalysed by xylulokinase: xylB (BBX_3135), BBX_3156, xylB (BBX_3691), BBX_4616.
- trans-Cinnamate <=> cis-3-(3-Carboxyethenyl)-3,5-cyclohexadiene-1,2-diol. trans-Cinnamate + Oxygen + NADH + H+ <=> cis-3-(3-Carboxyethenyl)-3,5-cyclohexadiene-1,2-diol + NAD+ (R06783, EC 1.14.12.19). Catalysed by 3-phenylpropionate/trans-cinnamate dioxygenase ferredoxin reductase component: BBX_6034; 3-phenylpropionate/trans-cinnamate dioxygenase ferredoxin component: BBX_6022.
- trans-3-Hydroxycinnamate <=> trans-2,3-Dihydroxycinnamate. trans-3-Hydroxycinnamate + Oxygen + NADH + H+ <=> trans-2,3-Dihydroxycinnamate + H2O + NAD+ (R06787, EC 1.14.13.127). Catalysed by 3-(3-hydroxy-phenyl)propionate hydroxylase: BBX_1102.
- p-Tolualdehyde <=> Toluate. p-Tolualdehyde + NADP+ + H2O <=> Toluate + NADPH + H+ (R05289, EC 1.2.1.28). Catalysed by benzaldehyde dehydrogenase (NAD): BBX_3131.
- 2-Methylbenzaldehyde <=> o-Toluate. 2-Methylbenzaldehyde + NADP+ + H2O <=> o-Toluate + NADPH + H+ (R05663, EC 1.2.1.28). Catalysed by benzaldehyde dehydrogenase (NAD): BBX_3131.
- 3-Methylbenzaldehyde <=> m-Methylbenzoate. 3-Methylbenzaldehyde + NADP+ + H2O <=> m-Methylbenzoate + NADPH + H+ (R05664, EC 1.2.1.28). Catalysed by benzaldehyde dehydrogenase (NAD): BBX_3131.
- Tetracycline <=> Chlortetracycline. Tetracycline + FADH2 + Cl- + Oxygen + H+ <=> Chlortetracycline + FAD + 2 H2O (R11478, EC 1.14.19.49). Catalysed by tetracycline 7-halogenase / FADH2 O2-dependent halogenase: BBX_4591, BBX_6149.
- 3,4-Dihydroxy-L-phenylalanine <=> 4,5-seco-Dopa. 3,4-Dihydroxy-L-phenylalanine + Oxygen <=> 4,5-seco-Dopa (R08836, EC 1.13.11.-). Catalysed by 4,5-DOPA dioxygenase extradiol: BBX_730.
- L-Galactose <=> L-Galactono-1,4-lactone. L-Galactose + NAD+ <=> L-Galactono-1,4-lactone + NADH + H+ (R07675, EC 1.1.1.122). Catalysed by D-threo-aldose 1-dehydrogenase: pld1 (BBX_5856).
- Isopenicillin N <=> Penicillin N (R04147, EC 5.1.1.17). Catalysed by isopenicillin-N epimerase: BBX_5952.
- Pyruvate <=> L-Alanine. L-Alanine + 2-Oxoglutarate <=> Pyruvate + L-Glutamate (R00258, EC 2.6.1.2). Catalysed by alanine-synthesizing transaminase: BBX_1957.
- N-Acetyl-L-citrulline <=> L-Citrulline. N-Acetyl-L-citrulline + H2O <=> Acetate + L-Citrulline (R09107, EC 3.5.1.16). Catalysed by acetylornithine deacetylase: argE.
- Anthraniloyl-CoA <=> 2-Methylquinolin-4-ol. Anthraniloyl-CoA + 2 Malonyl-CoA <=> 2-Methylquinolin-4-ol + 3 CO2 + 3 CoA (R12049, EC 2.3.1.-). Catalysed by acyl carrier protein: acpP (BBX_1403), BBX_442.
- Indoleglycerol phosphate <=> Indole. Indoleglycerol phosphate <=> Indole + D-Glyceraldehyde 3-phosphate (R02340, EC 4.2.1.20). Catalysed by tryptophan synthase alpha chain: trpA; tryptophan synthase beta chain: trpB.
- Acetate <=> Acetyl-CoA. ATP + Acetate + CoA <=> AMP + Diphosphate + Acetyl-CoA (R00235, EC 6.2.1.1). Catalysed by acetyl-CoA synthetase: BBX_2574, acs (BBX_5452), BBX_5682.
- L-Gulonate <=> L-Gulono-1,4-lactone. L-Gulono-1,4-lactone + H2O <=> L-Gulonate (R02933, EC 3.1.1.17). Catalysed by gluconolactonase: BBX_5036.
- 5,10-Methylenetetrahydrofolate <=> 5-Methyltetrahydrofolate. 5-Methyltetrahydrofolate + NAD+ <=> 5,10-Methylenetetrahydrofolate + NADH + H+ (R07168, EC 1.5.1.54). Catalysed by methylenetetrahydrofolate reductase (NADH): metF (BBX_479).
- L-4-Hydroxyphenylglycine + L-Arginine + L-Serine <=> Nocardicin G. 5 ATP + 3 L-4-Hydroxyphenylglycine + L-Arginine + L-Serine + H2O <=> 5 AMP + 5 Diphosphate + Nocardicin G + L-4-Hydroxyphenylglycyl-L-arginine (R10880). Catalysed by MbtH protein: BBX_2183, BBX_2249, mbtH (BBX_3722).
- 5-Aminopentanal <=> 5-Aminopentanoate. 5-Aminopentanal + NAD+ + H2O <=> 5-Aminopentanoate + NADH + H+ (R12215, EC 1.2.1.19). Catalysed by aminobutyraldehyde dehydrogenase: prr (BBX_5376).
- Phosphoenolpyruvate <=> 3-Phosphonopyruvate (R00661, EC 5.4.2.9). Catalysed by phosphoenolpyruvate phosphomutase: aepX (BBX_5572), aepX (BBX_5674).
- 3-Phosphonopyruvate <=> Phosphonoacetaldehyde. 3-Phosphonopyruvate <=> Phosphonoacetaldehyde + CO2 (R04053, EC 4.1.1.82). Catalysed by phosphonopyruvate decarboxylase: aepY (BBX_5571), aepY (BBX_5673).
- Thiamin monophosphate <=> Thiamine. Thiamin monophosphate + H2O <=> Thiamine + Orthophosphate (R02135, EC 3.1.3.1, 3.1.3.100). Catalysed by alkaline phosphatase: BBX_11, BBX_12; ribosome biogenesis GTPase / thiamine phosphate phosphatase: rsgA (BBX_1354).
- 2-trans,6-trans-Farnesal <=> Farnesoic acid. 2-trans,6-trans-Farnesal + NAD+ + H2O <=> Farnesoic acid + NADH + H+ (R08146, EC 1.2.1.3). Catalysed by aldehyde dehydrogenase (NAD+): BBX_2034, BBX_2960.
- 3-Ureidopropionate <=> beta-Alanine. 3-Ureidopropionate + H2O <=> beta-Alanine + CO2 + Ammonia (R00905, EC 3.5.1.6). Catalysed by beta-ureidopropionase / N-carbamoyl-L-amino-acid hydrolase: BBX_2900.
- (R)-3-Ureidoisobutyrate <=> (R)-3-Amino-2-methylpropanoate. (R)-3-Ureidoisobutyrate + H2O <=> (R)-3-Amino-2-methylpropanoate + CO2 + Ammonia (R04666, EC 3.5.1.6). Catalysed by beta-ureidopropionase / N-carbamoyl-L-amino-acid hydrolase: BBX_2900.
- L-Threonine <=> 2-Oxobutanoate. L-Threonine <=> 2-Oxobutanoate + Ammonia (R00996, EC 4.3.1.19). Catalysed by threonine dehydratase: psdht, ilvA.
- (Gal)1 (GlcNAc)2 (S)1 <=> (Gal)1 (GlcNAc)1 (S)1. G13074 + H2O <=> G01391 + N-Acetyl-D-glucosamine (R07809, EC 3.2.1.52). Catalysed by hexosaminidase: chb (BBX_3428).
- (Gal)1 (GlcNAc)2 (S)2 <=> (Gal)1 (GlcNAc)1 (S)1. G13073 + H2O <=> G01391 + N-Acetyl-D-glucosamine 6-sulfate (R07810, EC 3.2.1.52). Catalysed by hexosaminidase: chb.

This pathway is Metabolic pathways - Burkholderia pseudomallei MSHR520.
KEGG pathway bpsd01100
